# Cardiolipin Biosynthesis CL(a-13:0/i-14:0/i-14:0/23:0) (PW398250)

Organism: Homo sapiens
Category: Metabolic

## Description
Cardiolipin (CL) is an important component of the inner mitochondrial membrane where it constitutes about 20% of the total lipid composition. It is essential for the optimal function of numerous enzymes that are involved in mitochondrial energy metabolism (Wikipedia). Cardiolipin biosynthesis occurs mainly in the mitochondria, but there also exists an alternative synthesis route for CDP-diacylglycerol that takes place in the endoplasmic reticulum. This second route may supplement this pathway. All membrane-localized enzymes are coloured dark green in the image. First, dihydroxyacetone phosphate (or glycerone phosphate) from glycolysis is used by the cytosolic enzyme glycerol-3-phosphate dehydrogenase [NAD(+)] to synthesize sn-glycerol 3-phosphate. Second, the mitochondrial outer membrane enzyme glycerol-3-phosphate acyltransferase esterifies an acyl-group to the sn-1 position of sn-glycerol 3-phosphate to form 1-acyl-sn-glycerol 3-phosphate (lysophosphatidic acid or LPA). Third, the enzyme 1-acyl-sn-glycerol-3-phosphate acyltransferase converts LPA into phosphatidic acid (PA or 1,2-diacyl-sn-glycerol 3-phosphate) by esterifying an acyl-group to the sn-2 position of the glycerol backbone. PA is then transferred to the inner mitochondrial membrane to continue cardiolipin synthesis. Fourth, magnesium-dependent phosphatidate cytidylyltransferase catalyzes the conversion of PA into CDP-diacylglycerol. Fifth, CDP-diacylglycerol--glycerol-3-phosphate 3-phosphatidyltransferase synthesizes phosphatidylglycerophosphate (PGP). Sixth, phosphatidylglycerophosphatase and protein-tyrosine phosphatase dephosphorylates PGP to form phosphatidylglycerol (PG). Last, cardiolipin synthase catalyzes the synthesis of cardiolipin by transferring a phosphatidyl group from a second CDP-diacylglycerol to PG. It requires a divalent metal cation cofactor.

## Reactions among these elements
1. Dihydroxyacetone phosphate + NADH => Glycerol 3-phosphate + NAD; catalysed by Glycerol-3-phosphate dehydrogenase [NAD(+)], cytoplasmic (GPD1)
2. Anteisotridecanoyl-CoA + Glycerol 3-phosphate => Coenzyme A + LysoPA(a-13:0/0:0); catalysed by Glycerol-3-phosphate acyltransferase (GPAM)
3. LysoPA(a-13:0/0:0) + Isotetradecanoyl-CoA => PA(a-13:0/i-14:0) + Coenzyme A; catalysed by 1-Acyl-sn-glycerol-3-phosphate acyltransferase epsilon (AGPAT5)
4. Cytidine triphosphate + PA(a-13:0/i-14:0) => Pyrophosphate + CDP-DG(a-13:0/i-14:0); catalysed by Phosphatidate cytidylyltransferase 2 (CDS2)
5. CDP-DG(a-13:0/i-14:0) + Glycerol 3-phosphate => PGP(a-13:0/i-14:0) + Cytidine monophosphate; catalysed by CDP-diacylglycerol--glycerol-3-phosphate 3-phosphatidyltransferase, mitochondrial (PGS1)

## Proteins
Glycerol-3-phosphate dehydrogenase [NAD(+)], cytoplasmic (GPD1, P21695); 1-Acyl-sn-glycerol-3-phosphate acyltransferase epsilon (AGPAT5, Q9NUQ2); Phosphatidate cytidylyltransferase 2 (CDS2, O95674); CDP-diacylglycerol--glycerol-3-phosphate 3-phosphatidyltransferase, mitochondrial (PGS1, Q32NB8); Phosphatidylglycerophosphatase and protein-tyrosine phosphatase 1 (PTPMT1, Q8WUK0); Cardiolipin synthase (CRLS1, Q9UJA2); Glycerol-3-phosphate acyltransferase

## Genes in the diagram
GPAM

## Metabolites
Anteisotridecanoyl-CoA; CDP-DG(a-13:0/i-14:0); Coenzyme A; Cytidine monophosphate; Cytidine triphosphate; Dihydroxyacetone phosphate; Glycerol 3-phosphate; Hydrogen Ion; Isotetradecanoyl-CoA; LysoPA(a-13:0/0:0); NAD; NADH; PA(a-13:0/i-14:0); PG(16:0/16:0); PGP(a-13:0/i-14:0); Phosphate; Pyrophosphate; Water

## References
PMID 16678169, PMID 21173190, PMID 22409430, PMID 18238778, PMID 16460752